One subsystem of Path2Models BMID000000142416, a genome-scale metabolic model of Listeria monocytogenes FSL R2-561: 1 reaction and 1 gene.
The model assigns no subsystems; reactions are grouped by the KEGG pathway of their KEGG reaction, so a group may be only a fragment of its pathway. Arrows are two-way because the pipeline did not curate directions.

reaction | equation | compartment | EC | gene rule | PMID
delta2-isopentenyl-diphosphate:tRNA isopentenyltransferase | Dimethylallyl diphosphate + polynucleotide <=> diphosphate(3-) + tRNA containing 6-isopentenyladenosine | intracellular | 2.5.1.75, 2.5.1.8 | LMKG_00927 | -

Subsystem: Zeatin biosynthesis